# Metabolic pathways - Paraburkholderia phytofirmans PsJN (part 10 of 11)
KEGG pathway bpy01100
Organism: Paraburkholderia phytofirmans PsJN (Prokaryotes > Bacteria > Betaproteobacteria > Paraburkholderia)
Derived from the reference map by orthology, which does not show that the pathway is active here.
Only part of this genome's gene assignments is listed here.

## Further reactions
  alpha-Maltose 1-phosphate <=> Amylose. alpha-Maltose 1-phosphate + Amylose(n) <=> Orthophosphate + Amylose(n+2) (R09994, EC 2.4.99.16). Catalysed by starch synthase (maltosyl-transferring): Bphyt_6821.
  Starch <=> Dextrin. Starch <=> Dextrin + Maltose (R02112, EC 3.2.1.1). Catalysed by maltose alpha-D-glucosyltransferase / alpha-amylase: Bphyt_6822.
  Maltodextrin <=> Maltose. Maltodextrin + H2O <=> Maltose (R11262, EC 3.2.1.1). Catalysed by maltose alpha-D-glucosyltransferase / alpha-amylase: Bphyt_6822.
  Maltose <=> alpha,alpha-Trehalose (R01557, EC 5.4.99.16). Catalysed by maltose alpha-D-glucosyltransferase / alpha-amylase: Bphyt_6822.
  Maltose <=> D-Glucose. Amylose + n D-Glucose <=> n Maltose (R05196, EC 2.4.1.25). Catalysed by 4-alpha-glucanotransferase: Bphyt_6826.
  Tetrahydrobiopterin <=> 4a-Hydroxytetrahydrobiopterin. L-Phenylalanine + Tetrahydrobiopterin + Oxygen <=> L-Tyrosine + 4a-Hydroxytetrahydrobiopterin (R07211, EC 1.14.16.1). Catalysed by phenylalanine-4-hydroxylase: Bphyt_3921.
  4a-Hydroxytetrahydrobiopterin <=> Dihydrobiopterin. 4a-Hydroxytetrahydrobiopterin <=> Dihydrobiopterin + H2O (R04734, EC 4.2.1.96). Catalysed by 4a-hydroxytetrahydrobiopterin dehydratase: Bphyt_3922.
  Tetrahydrobiopterin <=> 7,8-Dihydrobiopterin. Tetrahydrobiopterin + NADP+ <=> 7,8-Dihydrobiopterin + NADPH + H+ (R11765, EC 1.5.1.3). Catalysed by dihydrofolate reductase: Bphyt_2964.
  O-Acetyl-L-serine <=> S-Sulfo-L-cysteine. O-Acetyl-L-serine + Thiosulfate <=> S-Sulfo-L-cysteine + Acetate (R03132, EC 2.5.1.144). Catalysed by S-sulfo-L-cysteine synthase (O-acetyl-L-serine-dependent): Bphyt_2993.
  Naringenin <=> Naringenin 7-O-beta-D-glucoside. Naringenin 7-O-beta-D-glucoside + H2O <=> Naringenin + beta-D-Glucose (R13081, EC 3.2.1.21). Catalysed by beta-glucosidase: Bphyt_5888.
  Tyramine <=> 4-Hydroxyphenylacetaldehyde. Tyramine + H2O + Oxygen <=> 4-Hydroxyphenylacetaldehyde + Ammonia + Hydrogen peroxide (R02382, EC 1.4.3.21). Catalysed by primary-amine oxidase: Bphyt_1997.
  1,3-Diaminopropane <=> 3-Aminopropanal. 1,3-Diaminopropane + Oxygen + H2O <=> 3-Aminopropanal + Ammonia + Hydrogen peroxide (R03139, EC 1.4.3.21). Catalysed by primary-amine oxidase: Bphyt_1997.
  (S)-4-Hydroxymandelonitrile <=> Dhurrin. Dhurrin + H2O <=> (S)-4-Hydroxymandelonitrile + beta-D-Glucose (R10035, EC 3.2.1.21). Catalysed by beta-glucosidase: Bphyt_5888.
  Reduced FMN <=> FMN. Reduced FMN + NADP+ <=> FMN + NADPH + H+ (R05706, EC 1.5.1.38). Catalysed by FMN reductase: Bphyt_5706.
  Reduced FMN <=> Dimethylbenzimidazole. Reduced FMN + Oxygen <=> Dimethylbenzimidazole + D-Erythrose 4-phosphate + H2O (R09083, EC 1.13.11.79). Catalysed by 5,6-dimethylbenzimidazole synthase: Bphyt_4995.
  Reduced FMN <=> Prenylated FMNH2. Dimethylallyl phosphate + Reduced FMN <=> Prenylated FMNH2 + Orthophosphate (R11225, EC 2.5.1.129). Catalysed by flavin prenyltransferase: Bphyt_3525, Bphyt_7139.
  2-Hydroxyhepta-2,4-dienedioate <=> 2,4-Dihydroxyhept-2-enedioate. 2-Hydroxyhepta-2,4-dienedioate + H2O <=> 2,4-Dihydroxyhept-2-enedioate (R06897, EC 4.2.1.-). Catalysed by 2-oxo-hept-3-ene-1,7-dioate hydratase: Bphyt_5829.
  2-Oxohept-3-enedioate <=> 2,4-Dihydroxyhept-2-enedioate. 2-Oxohept-3-enedioate + H2O <=> 2,4-Dihydroxyhept-2-enedioate (R04132, EC 4.2.1.-). Catalysed by 2-oxo-hept-3-ene-1,7-dioate hydratase: Bphyt_5829.
  L-Ribulose 5-phosphate <=> L-Ribulose. ATP + L-Ribulose <=> ADP + L-Ribulose 5-phosphate (R02439, EC 2.7.1.16). Catalysed by ribulokinase: Bphyt_3232.
  Formaldehyde <=> Formate. Formaldehyde + NAD+ + H2O <=> Formate + NADH + H+ (R00604, EC 1.2.1.46). Catalysed by glutathione-independent formaldehyde dehydrogenase: Bphyt_0111, Bphyt_5061.
  Formaldehyde <=> S-(Hydroxymethyl)glutathione. Glutathione + Formaldehyde <=> S-(Hydroxymethyl)glutathione (R06982, EC 4.4.1.22). Catalysed by S-(hydroxymethyl)glutathione synthase: Bphyt_4238, Bphyt_5113.
  S-(Hydroxymethyl)glutathione <=> S-Formylglutathione. S-(Hydroxymethyl)glutathione + NAD+ <=> S-Formylglutathione + NADH + H+ (R06983, EC 1.1.1.284). Catalysed by S-(hydroxymethyl)glutathione dehydrogenase / alcohol dehydrogenase: Bphyt_0108, Bphyt_3253, Bphyt_5114.
  S-Formylglutathione <=> Formate. S-Formylglutathione + H2O <=> Formate + Glutathione (R00527, EC 3.1.2.12). Catalysed by S-formylglutathione hydrolase: Bphyt_0105, Bphyt_3252, Bphyt_4239.
  5,6,7,8-Tetrahydromethanopterin + Formaldehyde <=> 5,10-Methylenetetrahydromethanopterin. 5,6,7,8-Tetrahydromethanopterin + Formaldehyde <=> 5,10-Methylenetetrahydromethanopterin + H2O (R08058, EC 4.2.1.147). Catalysed by 5,6,7,8-tetrahydromethanopterin hydro-lyase: Bphyt_6933.
  D-Galacturonate <=> D-Galactaro-1,5-lactone. D-Galacturonate + NAD+ <=> D-Galactaro-1,5-lactone + NADH + H+ (R10841, EC 1.1.1.203). Catalysed by uronate dehydrogenase: Bphyt_4856, Bphyt_4866.
  Methyl acetate <=> Acetate. Methyl acetate + H2O <=> Acetate + Methanol (R10705, EC 3.1.1.114). Catalysed by methyl acetate hydrolase: Bphyt_6425.
  Molybdoenzyme molybdenum cofactor <=> Guanylyl molybdenum cofactor. Molybdoenzyme molybdenum cofactor + GTP <=> Guanylyl molybdenum cofactor + Diphosphate (R11581, EC 2.7.7.77). Catalysed by molybdenum cofactor guanylyltransferase: Bphyt_2924.
  Molybdoenzyme molybdenum cofactor <=> Cytidylyl molybdenum cofactor. Molybdoenzyme molybdenum cofactor + CTP <=> Cytidylyl molybdenum cofactor + Diphosphate (R11582, EC 2.7.7.76). Catalysed by molybdenum cofactor cytidylyltransferase: Bphyt_5992.
  Dopamine <=> 3,4-Dihydroxyphenylacetaldehyde. Dopamine + H2O + Oxygen <=> 3,4-Dihydroxyphenylacetaldehyde + Ammonia + Hydrogen peroxide (R04300, EC 1.4.3.21). Catalysed by primary-amine oxidase: Bphyt_1997.
  5-Oxoproline <=> L-Glutamate. ATP + 5-Oxoproline + 2 H2O <=> ADP + Orthophosphate + L-Glutamate (R00251, EC 3.5.2.9). Catalysed by 5-oxoprolinase (ATP-hydrolysing) subunit A: Bphyt_3743; 5-oxoprolinase (ATP-hydrolysing) subunit B: Bphyt_3741; 5-oxoprolinase (ATP-hydrolysing) subunit C: Bphyt_3742.
  Propanoate <=> Propanoyl-CoA. ATP + Propanoate + CoA <=> ADP + Orthophosphate + Propanoyl-CoA (R00920, EC 6.2.1.13). Catalysed by acetate---CoA ligase (ADP-forming): Bphyt_4084.
  Propanoate <=> Propanoyl-CoA. ATP + Propanoate + CoA <=> AMP + Diphosphate + Propanoyl-CoA (R00925, EC 6.2.1.1, 6.2.1.17). Catalysed by acetyl-CoA synthetase: Bphyt_1416, Bphyt_2727, Bphyt_5594, Bphyt_5649, Bphyt_6450; propionyl-CoA synthetase: Bphyt_2795.
  Propanoate <=> Propanoyl-CoA. Acetyl-CoA + Propanoate <=> Acetate + Propanoyl-CoA (R00928, EC 2.8.3.1). Catalysed by propionate CoA-transferase: Bphyt_1595, Bphyt_4180.
  Propanoate <=> Propanoyl phosphate. ATP + Propanoate <=> ADP + Propanoyl phosphate (R01353, EC 2.7.2.1). Catalysed by acetate kinase: Bphyt_5272.
  myo-Inositol 4-phosphate <=> myo-Inositol. myo-Inositol 4-phosphate + H2O <=> myo-Inositol + Orthophosphate (R01186, EC 3.1.3.25). Catalysed by myo-inositol-1(or 4)-monophosphatase: Bphyt_2518.
  Glycerone <=> Glycerone phosphate. Phosphoenolpyruvate + Glycerone <=> Pyruvate + Glycerone phosphate (R01012, EC 2.7.1.121). Catalysed by phosphoenolpyruvate---glycerone phosphotransferase subunit DhaK: Bphyt_5631; phosphoenolpyruvate---glycerone phosphotransferase subunit DhaL: Bphyt_5632.
  4-Aminobutyraldehyde <=> 4-Aminobutanoate. 4-Aminobutyraldehyde + NADP+ + H2O <=> 4-Aminobutanoate + NADPH + H+ (R01986, EC 1.2.1.3). Catalysed by aldehyde dehydrogenase (NAD+): Bphyt_1095, Bphyt_1517, Bphyt_5195, Bphyt_5518, Bphyt_6025, Bphyt_6154, Bphyt_7193.
  4-Aminobutyraldehyde <=> 4-Aminobutanoate. 4-Aminobutyraldehyde + NAD+ + H2O <=> 4-Aminobutanoate + NADH + H+ (R02549, EC 1.2.1.3). Catalysed by aldehyde dehydrogenase (NAD+): Bphyt_1095, Bphyt_1517, Bphyt_5195, Bphyt_5518, Bphyt_6025, Bphyt_6154, Bphyt_7193.
  N-Methylputrescine <=> 1-Methylpyrrolinium. N-Methylputrescine + Oxygen + H+ <=> 1-Methylpyrrolinium + Hydrogen peroxide + Ammonia (R04027, EC 1.4.3.21). Catalysed by primary-amine oxidase: Bphyt_1997.
  Putrescine <=> N-Acetylputrescine. Acetyl-CoA + Putrescine <=> CoA + N-Acetylputrescine (R01154, EC 2.3.1.57). Catalysed by diamine N-acetyltransferase: Bphyt_3965.
  Putrescine <=> 4-Aminobutyraldehyde. Putrescine + Pyruvate <=> 4-Aminobutyraldehyde + L-Alanine (R08714, EC 2.6.1.113). Catalysed by putrescine---pyruvate transaminase: Bphyt_4665.
  5-Hydroxy-N-formylkynurenine <=> 5-Hydroxykynurenine. 5-Hydroxy-N-formylkynurenine + H2O <=> 5-Hydroxykynurenine + Formate (R04911, EC 3.5.1.9). Catalysed by arylformamidase: Bphyt_3227.
  3,4-Dihydroxymandelaldehyde <=> 3,4-Dihydroxyphenylethyleneglycol. 3,4-Dihydroxyphenylethyleneglycol + NAD+ <=> 3,4-Dihydroxymandelaldehyde + NADH + H+ (R04880, EC 1.1.1.1). Catalysed by S-(hydroxymethyl)glutathione dehydrogenase / alcohol dehydrogenase: Bphyt_0108, Bphyt_3253, Bphyt_5114; alcohol dehydrogenase, propanol-preferring: Bphyt_6316.
  Creatinine <=> N-Methylhydantoin. Creatinine + H2O <=> N-Methylhydantoin + Ammonia (R02922, EC 3.5.4.21). Catalysed by cytosine/creatinine deaminase: Bphyt_2598.
  N-Methylhydantoin <=> N-Carbamoylsarcosine. ATP + N-Methylhydantoin + 2 H2O <=> ADP + Orthophosphate + N-Carbamoylsarcosine (R03187, EC 3.5.2.14). Catalysed by N-methylhydantoinase A: Bphyt_6536; N-methylhydantoinase B: Bphyt_6535.
  L-Glutamate 5-semialdehyde <=> L-Glutamate. L-Glutamate 5-semialdehyde + NAD+ + H2O <=> L-Glutamate + NADH + H+ (R00245, EC 1.2.1.88). Catalysed by RHH-type transcriptional regulator, proline utilization regulon repressor / proline dehydrogenase / delta 1-pyrroline-5-carboxylate dehydrogenase: Bphyt_3887.
  UDP-L-arabinose <=> UDP-L-arabinofuranose (R09009, EC 5.4.99.9). Catalysed by UDP-galactopyranose mutase: Bphyt_0851.
  sn-Glycerol 3-phosphate <=> Glycerone phosphate. sn-Glycerol 3-phosphate + NAD+ <=> Glycerone phosphate + NADH + H+ (R00842, EC 1.1.1.94). Catalysed by glycerol-3-phosphate dehydrogenase (NAD(P)+): Bphyt_0538.
  sn-Glycerol 3-phosphate <=> Glycerone phosphate. sn-Glycerol 3-phosphate + NADP+ <=> Glycerone phosphate + NADPH + H+ (R00844, EC 1.1.1.94). Catalysed by glycerol-3-phosphate dehydrogenase (NAD(P)+): Bphyt_0538.
  sn-Glycerol 3-phosphate <=> Glycerol. ATP + Glycerol <=> ADP + sn-Glycerol 3-phosphate (R00847, EC 2.7.1.30). Catalysed by glycerol kinase: Bphyt_3321.
  sn-Glycerol 3-phosphate <=> Glycerone phosphate. sn-Glycerol 3-phosphate + FAD <=> Glycerone phosphate + FADH2 (R00848, EC 1.1.5.3). Catalysed by glycerol-3-phosphate dehydrogenase: Bphyt_3320.
  sn-Glycerol 3-phosphate <=> 1-Acyl-sn-glycerol 3-phosphate. Acyl phosphate + sn-Glycerol 3-phosphate <=> 1-Acyl-sn-glycerol 3-phosphate + Orthophosphate (R12241, EC 2.3.1.275). Catalysed by acyl phosphate:glycerol-3-phosphate acyltransferase: Bphyt_3209.
  Acylglycerone phosphate <=> O-Alkylglycerone phosphate. Acylglycerone phosphate + Long-chain alcohol <=> O-Alkylglycerone phosphate + Long-chain acid anion (R04311, EC 2.5.1.26). Catalysed by alkyldihydroxyacetonephosphate synthase: Bphyt_6436.
  1,2-Diacyl-sn-glycerol <=> Phosphatidate. ATP + 1,2-Diacyl-sn-glycerol <=> ADP + Phosphatidate (R02240, EC 2.7.1.107). Catalysed by diacylglycerol kinase (ATP): Bphyt_1321.
  N-Acetyl-D-glucosamine 6-phosphate <=> D-Glucosamine 6-phosphate. N-Acetyl-D-glucosamine 6-phosphate + H2O <=> D-Glucosamine 6-phosphate + Acetate (R02059, EC 3.5.1.25). Catalysed by N-acetylglucosamine-6-phosphate deacetylase: Bphyt_0561.
  1-Aminocyclopropane-1-carboxylate <=> 2-Oxobutanoate. 1-Aminocyclopropane-1-carboxylate + H2O <=> 2-Oxobutanoate + Ammonia (R00997, EC 3.5.99.7). Catalysed by 1-aminocyclopropane-1-carboxylate deaminase: Bphyt_5397.
  5-Dehydro-4-deoxy-D-glucuronate <=> (4S)-4,6-Dihydroxy-2,5-dioxohexanoate (R04383, EC 5.3.1.17). Catalysed by 4-deoxy-L-threo-5-hexosulose-uronate ketol-isomerase: Bphyt_2206.
  Ethanolamine <=> Acetaldehyde. Ethanolamine <=> Acetaldehyde + Ammonia (R00749, EC 4.3.1.7). Catalysed by ethanolamine ammonia-lyase large subunit: Bphyt_0021; ethanolamine ammonia-lyase small subunit: Bphyt_0022.
  CDP-diacylglycerol <=> Phosphatidylglycerophosphate. CDP-diacylglycerol + sn-Glycerol 3-phosphate <=> CMP + Phosphatidylglycerophosphate (R01801, EC 2.7.8.5). Catalysed by CDP-diacylglycerol---glycerol-3-phosphate 3-phosphatidyltransferase: Bphyt_2888.
  Phosphatidylglycerophosphate <=> Phosphatidylglycerol. Phosphatidylglycerophosphate + H2O <=> Phosphatidylglycerol + Orthophosphate (R02029, EC 3.1.3.27). Catalysed by phosphatidylglycerophosphatase A: Bphyt_3401.
  Cardiolipin <=> Phosphatidylglycerol. 2 Phosphatidylglycerol <=> Cardiolipin + Glycerol (R07390, EC 2.7.8.-). Catalysed by cardiolipin synthase A/B: Bphyt_0658, Bphyt_2471, Bphyt_4470.
  Cardiolipin <=> Phosphatidylglycerol. Phosphatidylglycerol + Phosphatidylethanolamine <=> Cardiolipin + Ethanolamine (R11062, EC 2.7.8.-). Catalysed by cardiolipin synthase C: Bphyt_2103, Bphyt_2946.
  D-Glucose 6-phosphate <=> D-Glucose. ATP + D-Glucose <=> ADP + D-Glucose 6-phosphate (R00299, EC 2.7.1.2). Catalysed by glucokinase: Bphyt_1025.
  D-Glucose 6-phosphate <=> D-Fructose 6-phosphate (R00771, EC 5.3.1.9). Catalysed by glucose-6-phosphate isomerase: Bphyt_1914.
  D-Ornithine <=> 5-Amino-2-oxopentanoic acid. D-Ornithine + 2-Oxo acid <=> 5-Amino-2-oxopentanoic acid + D-Amino acid (R02459, EC 2.6.1.21). Catalysed by D-alanine transaminase: Bphyt_0499.
  Glutathione <=> Cys-Gly. Glutathione + H2O <=> Cys-Gly + L-Glutamate (R00494, EC 3.4.19.13). Catalysed by gamma-glutamyltranspeptidase / glutathione hydrolase: Bphyt_2827, Bphyt_3315, Bphyt_4301, Bphyt_4650.
  Cys-Gly <=> Glycine + L-Cysteine. Cys-Gly + H2O <=> L-Cysteine + Glycine (R00899, EC 3.4.11.1, 3.4.11.2). Catalysed by leucyl aminopeptidase: Bphyt_0984; aminopeptidase N: Bphyt_3068, Bphyt_5329.
  Glutathione <=> (5-L-Glutamyl)-L-amino acid. Glutathione + L-Amino acid <=> Cys-Gly + (5-L-Glutamyl)-L-amino acid (R01262, EC 2.3.2.2). Catalysed by gamma-glutamyltranspeptidase / glutathione hydrolase: Bphyt_2827, Bphyt_3315, Bphyt_4301, Bphyt_4650.
  Glutathione <=> R-S-Glutathione. RX + Glutathione <=> Halide + R-S-Glutathione (R03522, EC 2.5.1.18). Catalysed by glutathione S-transferase: Bphyt_0277, Bphyt_1033, Bphyt_1106, Bphyt_1372, Bphyt_1564, Bphyt_2009, Bphyt_2218, Bphyt_2282, Bphyt_3336, Bphyt_3695, Bphyt_3736, Bphyt_4895, Bphyt_5079, Bphyt_5316, Bphyt_5332, Bphyt_6662, Bphyt_6895, Bphyt_7159.
  R-S-Glutathione <=> R-S-Cysteinylglycine. R-S-Glutathione + H2O <=> R-S-Cysteinylglycine + L-Glutamate (R03916, EC 2.3.2.2). Catalysed by gamma-glutamyltranspeptidase / glutathione hydrolase: Bphyt_2827, Bphyt_3315, Bphyt_4301, Bphyt_4650.
  R-S-Cysteinylglycine <=> S-Substituted L-cysteine. R-S-Cysteinylglycine + H2O <=> S-Substituted L-cysteine + Glycine (R04951, EC 3.4.11.1, 3.4.11.2). Catalysed by leucyl aminopeptidase: Bphyt_0984; aminopeptidase N: Bphyt_3068, Bphyt_5329.
  Glutathione <=> 5-Oxoproline + Cys-Gly. Glutathione <=> Cys-Gly + 5-Oxoproline (R11861, EC 4.3.2.7). Catalysed by glutathione-specific gamma-glutamylcyclotransferase: Bphyt_3332, Bphyt_5704.
  Glutathione disulfide <=> Glutathione. Hydrogen peroxide + 2 Glutathione <=> Glutathione disulfide + 2 H2O (R00274, EC 1.11.1.9). Catalysed by glutathione peroxidase: Bphyt_2472.
  Glutathione disulfide <=> Glutathione. 2 Glutathione + ROOH <=> Glutathione disulfide + H2O + ROH (R12578, EC 1.11.1.27). Catalysed by glutaredoxin/glutathione-dependent peroxiredoxin: Bphyt_3464.
  L-Fucose <=> L-Fucono-1,5-lactone. L-Fucose + NAD+ <=> L-Fucono-1,5-lactone + NADH + H+ (R08926, EC 1.1.1.122). Catalysed by D-threo-aldose 1-dehydrogenase: Bphyt_4190, Bphyt_5474, Bphyt_6915.
  Nitroalkane <=> Nitrite. Ethylnitronate + Oxygen + Reduced FMN <=> Acetaldehyde + Nitrite + FMN + H2O (R00025, EC 1.13.12.16). Catalysed by nitronate monooxygenase: Bphyt_0392, Bphyt_0432, Bphyt_2314, Bphyt_4144, Bphyt_6053, Bphyt_6745.
  (R)-Malate <=> Pyruvate. (R)-Malate + NAD+ <=> Pyruvate + CO2 + NADH + H+ (R00215, EC 1.1.1.83). Catalysed by tartrate dehydrogenase/decarboxylase / D-malate dehydrogenase: Bphyt_5037, Bphyt_6098.
  4-Hydroxy-2-oxoglutarate <=> Glyoxylate. 4-Hydroxy-2-oxoglutarate <=> Pyruvate + Glyoxylate (R00470, EC 4.1.3.42). Catalysed by 2-dehydro-3-deoxyphosphogluconate aldolase / (4S)-4-hydroxy-2-oxoglutarate aldolase: Bphyt_3369.
  L-Asparagine <=> L-Aspartate. L-Asparagine + H2O <=> L-Aspartate + Ammonia (R00485, EC 3.5.1.1, 3.5.1.38). Catalysed by L-asparaginase: Bphyt_1778; glutamin-(asparagin-)ase: Bphyt_4228; L-asparaginase / beta-aspartyl-peptidase: Bphyt_3132.
  Nitrile <=> Ammonia. Nitrile + 2 H2O <=> Carboxylate + Ammonia (R00540, EC 3.5.5.1). Catalysed by nitrilase: Bphyt_2715, Bphyt_4729.
  ITP <=> IMP. ITP + H2O <=> IMP + Diphosphate (R00720, EC 3.6.1.66). Catalysed by XTP/dITP diphosphohydrolase: Bphyt_3088.
  ITP <=> IDP. ATP + IDP <=> ADP + ITP (R00722, EC 2.7.4.6). Catalysed by nucleoside-diphosphate kinase: Bphyt_2544.
  Ethanol <=> Acetaldehyde. Ethanol + NADP+ <=> Acetaldehyde + NADPH + H+ (R00746, EC 1.1.1.2). Catalysed by alcohol dehydrogenase (NADP+): Bphyt_1700; alcohol dehydrogenase (NADP+): Bphyt_4928, Bphyt_5515.
  Ethanol <=> Acetaldehyde. Ethanol + NAD+ <=> Acetaldehyde + NADH + H+ (R00754, EC 1.1.1.1). Catalysed by S-(hydroxymethyl)glutathione dehydrogenase / alcohol dehydrogenase: Bphyt_0108, Bphyt_3253, Bphyt_5114; alcohol dehydrogenase, propanol-preferring: Bphyt_6316.
  Mannitol <=> D-Fructose. Mannitol + NAD+ <=> D-Fructose + NADH + H+ (R00868, EC 1.1.1.11). Catalysed by D-arabinitol 4-dehydrogenase: Bphyt_3238.
  D-Ribose <=> D-Ribose 5-phosphate. ATP + D-Ribose <=> ADP + D-Ribose 5-phosphate (R01051, EC 2.7.1.15). Catalysed by ribokinase: Bphyt_4160, Bphyt_5194.
  ADP-ribose <=> D-Ribose 5-phosphate. ADP-ribose + H2O <=> AMP + D-Ribose 5-phosphate (R01054, EC 3.6.1.13, 3.6.1.-). Catalysed by ADP-ribose diphosphatase: Bphyt_1358.
  Butanal <=> Butanoyl-CoA. Butanal + CoA + NAD+ <=> Butanoyl-CoA + NADH + H+ (R01172, EC 1.2.1.10). Catalysed by acetaldehyde dehydrogenase: Bphyt_1467.
  O-Acetyl-L-homoserine <=> L-Homocysteine. O-Acetyl-L-homoserine + Hydrogen sulfide <=> L-Homocysteine + Acetate (R01287, EC 2.5.1.49). Catalysed by O-acetylhomoserine (thiol)-lyase: Bphyt_2770.
  Phenyllactate <=> Phenylpyruvate. Phenyllactate + NAD+ <=> Phenylpyruvate + NADH + H+ (R01370, EC 1.1.1.237). Catalysed by hydroxycarboxylate dehydrogenase B: Bphyt_5456.
  Phenyllactate <=> Phenylpyruvate. Phenyllactate + NADP+ <=> Phenylpyruvate + NADPH + H+ (R01371, EC 1.1.1.237). Catalysed by hydroxycarboxylate dehydrogenase B: Bphyt_5456.
  Acyl-[acyl-carrier protein] <=> trans-2,3-Dehydroacyl-[acyl-carrier protein]. Acyl-[acyl-carrier protein] + NADP+ <=> trans-2,3-Dehydroacyl-[acyl-carrier protein] + NADPH + H+ (R01404, EC 1.3.1.10). Catalysed by enoyl-[acyl-carrier protein] reductase I: Bphyt_2502.
  5-Methylcytosine <=> Thymine. 5-Methylcytosine + H2O <=> Thymine + Ammonia (R01411, EC 3.5.4.1). Catalysed by cytosine/creatinine deaminase: Bphyt_2598.
  D-Xylose <=> D-Xylonolactone. D-Xylose + NAD+ <=> D-Xylonolactone + NADH + H+ (R01429, EC 1.1.1.175). Catalysed by D-xylose 1-dehydrogenase: Bphyt_3408.
  D-Xylonate <=> 2-Dehydro-3-deoxy-D-xylonate. D-Xylonate <=> 2-Dehydro-3-deoxy-D-xylonate + H2O (R02429, EC 4.2.1.82). Catalysed by xylonate dehydratase: Bphyt_6403.
  D-Xylose <=> D-Xylulose (R01432, EC 5.3.1.5). Catalysed by xylose isomerase: Bphyt_6633.
  Cob(I)alamin <=> Cobamide coenzyme. ATP + Cob(I)alamin <=> Triphosphate + Cobamide coenzyme (R01492, EC 2.5.1.17). Catalysed by cob(I)alamin adenosyltransferase: Bphyt_0722; cob(I)alamin adenosyltransferase: Bphyt_4997.
  Deoxycytidine <=> dCMP. dCMP + H2O <=> Deoxycytidine + Orthophosphate (R01664, EC 3.1.3.5). Catalysed by 5'-nucleotidase: Bphyt_0644; 5'/3'-nucleotidase: Bphyt_1834, Bphyt_5346.
  Pyridoxal <=> Pyridoxine. Pyridoxine + NADP+ <=> Pyridoxal + NADPH + H+ (R01708, EC 1.1.1.65). Catalysed by pyridoxine 4-dehydrogenase: Bphyt_5911.
  Pyridoxal <=> Pyridoxamine. Pyridoxamine + H2O + Oxygen <=> Pyridoxal + Ammonia + Hydrogen peroxide (R01710, EC 1.4.3.5). Catalysed by pyridoxamine 5'-phosphate oxidase: Bphyt_3221.
  Pyridoxal <=> Pyridoxine. Pyridoxine + Oxygen <=> Pyridoxal + Hydrogen peroxide (R01711, EC 1.4.3.5). Catalysed by pyridoxamine 5'-phosphate oxidase: Bphyt_3221.
  (R)-S-Lactoylglutathione <=> (R)-Lactate. (R)-S-Lactoylglutathione + H2O <=> Glutathione + (R)-Lactate (R01736, EC 3.1.2.6). Catalysed by hydroxyacylglutathione hydrolase: Bphyt_0402, Bphyt_2871.
  2-Keto-D-gluconic acid <=> D-Gluconic acid. D-Gluconic acid + NADP+ <=> 2-Keto-D-gluconic acid + NADPH + H+ (R01739, EC 1.1.1.215). Catalysed by glyoxylate/hydroxypyruvate/2-ketogluconate reductase: Bphyt_2276, Bphyt_2929.
  2-Keto-D-gluconic acid <=> D-Gluconic acid. D-Gluconic acid + FAD <=> 2-Keto-D-gluconic acid + FADH2 (R01741, EC 1.1.99.3). Catalysed by gluconate 2-dehydrogenase alpha chain: Bphyt_0227, Bphyt_4639, Bphyt_6210; gluconate 2-dehydrogenase gamma chain: Bphyt_0228, Bphyt_4640, Bphyt_6209.
  O-Acetyl-L-homoserine <=> L-Homoserine. Acetyl-CoA + L-Homoserine <=> CoA + O-Acetyl-L-homoserine (R01776, EC 2.3.1.31). Catalysed by homoserine O-acetyltransferase/O-succinyltransferase: Bphyt_0335.
  Quinate <=> 3-Dehydroquinate. Quinate + NAD+ <=> 3-Dehydroquinate + NADH + H+ (R01872, EC 1.1.1.24). Catalysed by quinate/shikimate dehydrogenase (NAD+): Bphyt_4569.
  D-Glucosamine <=> D-Glucosamine 6-phosphate. ATP + D-Glucosamine <=> ADP + D-Glucosamine 6-phosphate (R01961, EC 2.7.1.8). Catalysed by glucosamine kinase: Bphyt_3827.
  O-Acetyl-L-homoserine <=> L-Homocysteine. O-Acetyl-L-homoserine + Thiosulfate + Thioredoxin + H+ <=> L-Homocysteine + Sulfite + Thioredoxin disulfide + Acetate (R02026). Catalysed by O-acetylhomoserine (thiol)-lyase: Bphyt_2770.
  Imidazole-4-acetaldehyde <=> Imidazole-4-acetate. Imidazole-4-acetaldehyde + NAD+ + H2O <=> Imidazole-4-acetate + NADH + H+ (R04065, EC 1.2.1.3). Catalysed by aldehyde dehydrogenase (NAD+): Bphyt_1095, Bphyt_1517, Bphyt_5195, Bphyt_5518, Bphyt_6025, Bphyt_6154, Bphyt_7193.
  (S)-Lactaldehyde <=> (S)-Lactate. (S)-Lactaldehyde + NAD+ + H2O <=> (S)-Lactate + NADH + H+ (R01446, EC 1.2.1.22). Catalysed by lactaldehyde dehydrogenase / glycolaldehyde dehydrogenase: Bphyt_1990.
  Nicotinamide-beta-riboside <=> Nicotinamide D-ribonucleotide. Nicotinamide D-ribonucleotide + H2O <=> Nicotinamide-beta-riboside + Orthophosphate (R02323, EC 3.1.3.5). Catalysed by 5'-nucleotidase: Bphyt_0644; 5'/3'-nucleotidase: Bphyt_1834, Bphyt_5346.
  Nicotinamide D-ribonucleotide <=> NAD+. ATP + Nicotinamide D-ribonucleotide <=> Diphosphate + NAD+ (R00137, EC 2.7.7.18). Catalysed by nicotinate-nucleotide adenylyltransferase: Bphyt_1298.
  Nicotinamide D-ribonucleotide <=> Nicotinamide. Nicotinamide D-ribonucleotide + Diphosphate <=> Nicotinamide + 5-Phospho-alpha-D-ribose 1-diphosphate (R01271, EC 2.4.2.12). Catalysed by nicotinamide phosphoribosyltransferase: Bphyt_5413.
  Nicotinamide D-ribonucleotide <=> Nicotinate D-ribonucleotide. Nicotinamide D-ribonucleotide + H2O <=> Nicotinate D-ribonucleotide + Ammonia (R02322, EC 3.5.1.42). Catalysed by nicotinamide-nucleotide amidase: Bphyt_3402.
  L-Rhamnofuranose <=> L-Rhamnono-1,4-lactone. L-Rhamnofuranose + NAD+ <=> L-Rhamnono-1,4-lactone + NADH + H+ (R03942, EC 1.1.1.173). Catalysed by L-rhamnose 1-dehydrogenase: Bphyt_5688.
  L-Rhamnonate <=> 2-Dehydro-3-deoxy-L-rhamnonate. L-Rhamnonate <=> 2-Dehydro-3-deoxy-L-rhamnonate + H2O (R03774, EC 4.2.1.90). Catalysed by L-rhamnonate dehydratase: Bphyt_5689.
  2,4-Diketo-3-deoxy-L-fuconate <=> (S)-Lactate. 2,4-Diketo-3-deoxy-L-fuconate + H2O <=> (S)-Lactate + Pyruvate (R10691, EC 3.7.1.26). Catalysed by 2,4-didehydro-3-deoxy-L-rhamnonate hydrolase: Bphyt_5797.
  Deoxycytidine <=> Deoxyuridine. Deoxycytidine + H2O <=> Deoxyuridine + Ammonia (R02485, EC 3.5.4.5). Catalysed by cytidine deaminase: Bphyt_4421.
  Deoxyuridine <=> dUMP. dUMP + H2O <=> Deoxyuridine + Orthophosphate (R02102, EC 3.1.3.5). Catalysed by 5'-nucleotidase: Bphyt_0644; 5'/3'-nucleotidase: Bphyt_1834, Bphyt_5346.
  (R)-Lactaldehyde <=> Methylglyoxal. (R)-Lactaldehyde + NAD+ <=> Methylglyoxal + NADH + H+ (R02527, EC 1.1.1.79). Catalysed by glyoxylate/hydroxypyruvate reductase: Bphyt_0441, Bphyt_6094.
  (R)-S-Lactoylglutathione <=> Methylglyoxal. (R)-S-Lactoylglutathione <=> Glutathione + Methylglyoxal (R02530, EC 4.4.1.5). Catalysed by lactoylglutathione lyase: Bphyt_0681, Bphyt_2223, Bphyt_2724, Bphyt_5509.
  beta-D-Fructose 6-phosphate <=> alpha-D-Glucose 6-phosphate. alpha-D-Glucose 6-phosphate <=> beta-D-Fructose 6-phosphate (R02740, EC 5.3.1.9). Catalysed by glucose-6-phosphate isomerase: Bphyt_1914.
  2-Deoxy-D-ribose 5-phosphate <=> D-Glyceraldehyde 3-phosphate. 2-Deoxy-D-ribose 5-phosphate <=> D-Glyceraldehyde 3-phosphate + Acetaldehyde (R01066, EC 4.1.2.4). Catalysed by deoxyribose-phosphate aldolase: Bphyt_5196.
  2-Deoxy-D-ribose 5-phosphate <=> Deoxyribose. 2-Deoxy-D-ribose 5-phosphate + ADP <=> Deoxyribose + ATP (R02750, EC 2.7.1.15). Catalysed by ribokinase: Bphyt_4160, Bphyt_5194.
  3-Oxoacyl-[acyl-carrier protein] <=> (3R)-3-Hydroxyacyl-[acyl-carrier protein]. (3R)-3-Hydroxyacyl-[acyl-carrier protein] + NADP+ <=> 3-Oxoacyl-[acyl-carrier protein] + NADPH + H+ (R02767, EC 1.1.1.100). Catalysed by 3-oxoacyl-[acyl-carrier protein] reductase: Bphyt_0979, Bphyt_1094, Bphyt_1303, Bphyt_1428, Bphyt_1675, Bphyt_2144, Bphyt_2165, Bphyt_2392, Bphyt_2910, Bphyt_3052, Bphyt_4455, Bphyt_6213, Bphyt_6446, Bphyt_6655.
  (3R)-3-Hydroxyacyl-[acyl-carrier protein] <=> trans-2,3-Dehydroacyl-[acyl-carrier protein]. (3R)-3-Hydroxyacyl-[acyl-carrier protein] <=> trans-2,3-Dehydroacyl-[acyl-carrier protein] + H2O (R10208, EC 4.2.1.59). Catalysed by 3-hydroxyacyl-[acyl-carrier-protein] dehydratase: Bphyt_2444.
  UDP-N-acetylmuramoyl-L-alanine <=> UDP-N-acetylmuramoyl-L-alanyl-D-glutamate. ATP + UDP-N-acetylmuramoyl-L-alanine + D-Glutamate <=> ADP + Orthophosphate + UDP-N-acetylmuramoyl-L-alanyl-D-glutamate (R02783, EC 6.3.2.9). Catalysed by UDP-N-acetylmuramoylalanine--D-glutamate ligase: Bphyt_3472.
  UDP-N-acetylmuramoyl-L-alanyl-gamma-D-glutamyl-L-lysine <=> UDPMurNAc(oyl-L-Ala-D-gamma-Glu-L-Lys-D-Ala-D-Ala). ATP + UDP-N-acetylmuramoyl-L-alanyl-gamma-D-glutamyl-L-lysine + D-Alanyl-D-alanine <=> ADP + Orthophosphate + UDPMurNAc(oyl-L-Ala-D-gamma-Glu-L-Lys-D-Ala-D-Ala) (R04573, EC 6.3.2.10). Catalysed by UDP-N-acetylmuramoyl-tripeptide--D-alanyl-D-alanine ligase: Bphyt_3474.
